One subsystem of AGORA2 Staphylococcus aureus M1068, a genome-scale metabolic model of Staphylococcus aureus M1068, version 2.01: 6 reactions and 5 genes.

1. Dimethylallyltranstransferase, EC 2.5.1.1
   Dimethylallyl diphosphate + Isopentenyl diphosphate → Geranyl diphosphate + Diphosphate  (cytosol)
   Genes: unknown genes and WW1_RS11035 and unknown gene

2. Geranyltranstransferase, EC 2.5.1.10
   Geranyl diphosphate + Isopentenyl diphosphate → Farnesyl diphosphate + Diphosphate  (cytosol)
   Genes: unknown genes and WW1_RS11035

3. farnesyl-diphosphate:farnesyl-diphosphate farnesyltransferase (4,4-diapophytoene forming)
   2 Farnesyl diphosphate → Dehydrosqualene + 2 Diphosphate  (cytosol)
   Genes: WW1_RS16520

4. Farnesyltranstransferase, EC 2.5.1.29
   Farnesyl diphosphate + Isopentenyl diphosphate → 2-trans,6-trans,10-trans-geranylgeranyl diphosphate(3-) + Diphosphate  (cytosol)
   Genes: WW1_RS10780 or WW1_RS10790

5. Farnesyltranstransferase (Trans, Trans, Cis-Geranylgeranyl Diphosphate-Generating), EC 2.5.1.-
   Farnesyl diphosphate + Isopentenyl diphosphate → Diphosphate + trans,trans,cis-Geranylgeranyl diphosphate  (cytosol)
   Genes: WW1_RS09750

6. (R)-Mevalonate:NADP+ Oxidoreductase (Coa Acylating), EC 1.1.1.34
   Coenzyme A + (R)-mevalonate + 2 Nicotinamide adenine dinucleotide phosphate ⇌ 2 proton + Hydroxymethylglutaryl-CoA + 2 Nicotinamide adenine dinucleotide phosphate - reduced  (cytosol)

Subsystem: Cholesterol metabolism